# Lysine degradation - Wolbachia endosymbiont of Ostrinia scapulalis
KEGG pathway wek00310
Organism: Wolbachia endosymbiont of Ostrinia scapulalis (Prokaryotes > Bacteria > Alphaproteobacteria > Wolbachia)
Projected from a reference pathway through KEGG orthologs, so not all of it need apply to this organism.
Class: Metabolism > Amino acid metabolism

Reactions
  [Dihydrolipoyllysine-residue succinyltransferase] S-glutaryldihydrolipoyllysine => Glutaryl-CoA. Glutaryl-CoA + Enzyme N6-(dihydrolipoyl)lysine <=> CoA + [Dihydrolipoyllysine-residue succinyltransferase] S-glutaryldihydrolipoyllysine (R02571, EC 2.3.1.61). Catalysed by 2-oxoglutarate dehydrogenase E2 component (dihydrolipoamide succinyltransferase): odhB (M1L26_000618).
  Enzyme N6-(dihydrolipoyl)lysine => Enzyme N6-(lipoyl)lysine. Enzyme N6-(dihydrolipoyl)lysine + NAD+ <=> Enzyme N6-(lipoyl)lysine + NADH + H+ (R07618, EC 1.8.1.4). Catalysed by dihydrolipoyl dehydrogenase: lpdA (M1L26_000066), lpdA (M1L26_000635).
